Methionine Metabolism in an organism or community that the file does not name
Subsystem of model (cdalldorf/coralme), a genome-scale metabolic model of an organism or community that the file does not name. It holds 12 reactions and 14 genes.
The model file names no subsystems; reactions are grouped by the subsystem or pathway that their identifiers have in BiGG, VMH, KEGG or MetaCyc, so a group may be only a fragment of its pathway.

1. Adenosylhomocysteinase (AHCi), EC 3.3.1.1
   S-Adenosyl-L-homocysteine + H2O <-> Adenosine + L-Homocysteine  (cytosol)
   Genes: G_PA14_05620 [I9X27_02205]

2. Methionine synthase (METS), EC 2.1.1.13, 2.1.1.14
   5-Methyltetrahydrofolate + L-Homocysteine -> H+ + L-Methionine + 5,6,7,8-Tetrahydrofolate  (cytosol)
   Genes: G_PA14_40670 [I9X27_16490] or G_PA14_39590 [I9X27_16055]

3. Methionine adenosyltransferase (METAT), EC 2.5.1.6
   ATP + H2O + L-Methionine -> S-Adenosyl-L-methionine + Phosphate + Diphosphate  (cytosol)
   Genes: G_PA14_07090 [I9X27_02775]

4. Methionine oxidation (spontaneous) (METOX1s)
   Hydrogen peroxide + L-Methionine -> H2O + L-Methionine Sulfoxide  (cytosol)
   Genes: PA_s0001

5. L-methionine-S-oxide reductase (METSOXR1), EC 1.8.4.13, 1.8.4.14, 1.8.4.11
   L-Methionine Sulfoxide + Reduced thioredoxin -> H2O + L-Methionine + Oxidized thioredoxin  (cytosol)
   Genes: ((G_PA14_66330 [I9X27_26930] or G_PA14_27570 [I9X27_10915]) and G_PA14_69200 [I9X27_28070]) or ((G_PA14_66330 [I9X27_26930] or G_PA14_27570 [I9X27_10915]) and G_PA14_11340 [I9X27_04480])

6. Methionine oxidation 2 (spontaneous) (METOX2s)
   Hydrogen peroxide + L-Methionine -> H2O + L-methionine-R-sulfoxide  (cytosol)
   Genes: PA_s0001

7. L-methionine-R-sulfoxide reductase (METSOXR2), EC 1.8.4.14, 1.8.4.11
   L-methionine-R-sulfoxide + Reduced thioredoxin -> H2O + L-Methionine + Oxidized thioredoxin  (cytosol)
   Genes: ((G_PA14_66330 [I9X27_26930] or G_PA14_27570 [I9X27_10915]) and G_PA14_69200 [I9X27_28070]) or ((G_PA14_66330 [I9X27_26930] or G_PA14_27570 [I9X27_10915]) and G_PA14_11340 [I9X27_04480])

8. Homoserine O trans acetylase (HSERTA), EC 2.3.1.31
   Acetyl-CoA + L-Homoserine <-> O Acetyl L homoserine + Coenzyme A  (cytosol)
   Genes: G_PA14_05080 [I9X27_01990] and G_PA14_05070 [I9X27_01985]

9. O acetylhomoserine  thiol  lyase (AHSERL2), EC 2.5.1.49, 2.5.1.-
   O Acetyl L homoserine + Hydrogen sulfide -> Acetate + H+ + L-Homocysteine  (cytosol)
   Genes: G_PA14_66440 [I9X27_26965] or G_PA14_23930 [I9X27_09455]

10. O succinylhomoserine lyase  elimination   reversible (SHSL4r), EC 2.5.1.48, 4.2.99.9, 4.3.1.-, 2.5.1.-
   H2O + O-Succinyl-L-homoserine -> 2-Oxobutanoate + H+ + Ammonium + Succinate  (cytosol)
   Genes: G_PA14_23930 [I9X27_09455]

11. Cystathionine g lyase (CYSTGL), EC 4.4.1.1
   L-Cystathionine + H2O -> 2-Oxobutanoate + L-Cysteine + Ammonium  (cytosol)
   Genes: G_PA14_05230 [I9X27_02045]

12. O-succinylhomoserine lyase (L-cysteine) (SHSL1), EC 2.5.1.48, 2.5.1.-
   L-Cysteine + O-Succinyl-L-homoserine -> L-Cystathionine + H+ + Succinate  (cytosol)
   Genes: G_PA14_23930 [I9X27_09455]